One subsystem of 1496.2544.PATRIC.KEGGprot.bhi (csbl/cdifficile_diet_interactions), a genome-scale metabolic model of an organism or community that the file does not name: 6 reactions and 17 genes.
The model file names no subsystems; reactions are grouped by the subsystem or pathway that their identifiers have in BiGG, VMH, KEGG or MetaCyc, so a group may be only a fragment of its pathway.
The model names genes by KEGG entries, such as phy:AJ81_08215. These are probably homologs, not this organism's own genes.

1. myo-Inositol:NAD+ 2-oxidoreductase, EC 1.1.1.18
   L-Inositol + NAD <-> 2-Inosose + NADH + H+  (cytosol)
   Genes: phy:AJ81_08215 or str:Sterm_4008

2. Hexokinase, EC 2.7.1.1, 2.7.1.2
   ATP + D-Glucose <-> D-glucose-6-phosphate + ADP + H+  (cytosol)
   Genes: pnr:AT302_01195 or upv:EJN92_03410 or plw:D5F53_09795 or cdc:CD196_2305 or vil:CFK37_10350 or mfla:GO485_10425 or bce:BC0441 or myl:C3E77_01360 or masw:AM586_23275 or aqt:FN924_15425

3. Dttp:Alpha-D-Glucose-1-Phosphate Thymidylyltransferase, EC 2.7.7.24
   Glucose-1-phosphate + TTP <-> PPi + dTDPglucose  (cytosol)
   Genes: cdc:CD196_0237

4. Dtdp-Glucose 4,6-Dehydratase, EC 4.2.1.46
   dTDPglucose -> dTDP-4-oxo-6-deoxy-D-glucose + H2O  (cytosol)
   Genes: cdc:CD196_0239 or fus:HMPREF0409_01004

5. dTDP-4-dehydro-6-deoxy-D-glucose 3,5-epimerase, EC 5.1.3.13
   dTDP-4-oxo-6-deoxy-D-glucose <-> dTDP-4-oxo-L-rhamnose  (cytosol)
   Genes: cdc:CD196_0238

6. Dtdp-4-Dehydrorhamnose Reductase, EC 1.1.1.133
   NADPH + H+ + dTDP-4-oxo-L-rhamnose <-> dTDP-rhamnose + NADP  (cytosol)
   Genes: cdc:CD196_0236

Subsystem: Streptomycin biosynthesis